SRR9220240.asm1 (Gibbons-Lab/2021_microbiome_course_data): Membrane Lipid Metabolism
Organism: an organism or community that the file does not name
57 reactions and 21 genes.
The model file names no subsystems; reactions are grouped by the subsystem or pathway that their identifiers have in BiGG, VMH, KEGG or MetaCyc, so a group may be only a fragment of its pathway.

1. Acyl-CoA dehydrogenase (octadecanoyl-CoA)
   FAD + Stearoyl-CoA (n-C18:0CoA) <=> FADH2 + Trans-Octadec-2-enoyl-CoA  (cytosol)
   Genes: k141_1278_66 or k141_1331_32

2. 3-cis-2-trans-enoyl-CoA isomerase, EC 5.3.3.8
   Octadecenoyl-CoA (n-C18:1CoA) <=> Trans-Octadec-2-enoyl-CoA  (cytosol)
   Genes: k141_1183_118 or k141_1278_63 or k141_215_51

3. 3-hydroxyacyl-CoA dehydratase (3-hydroxyoctadecanoyl-CoA), EC 4.2.1.134, 4.2.1.17
   (S)-3-Hydroxyoctadecanoyl-CoA <=> H2O + Trans-Octadec-2-enoyl-CoA  (cytosol)
   Genes: k141_1183_118 or k141_1183_43 or k141_1278_63 or k141_215_51

4. 3-cis-2-trans-enoyl-CoA isomerase, EC 5.3.3.8
   Tetradecenoyl-CoA (n-C14:1CoA) <=> Trans-Tetradec-2-enoyl-CoA  (cytosol)
   Genes: k141_1183_118 or k141_1278_63 or k141_215_51

5. Acyl-CoA dehydrogenase (tetradecanoyl-CoA), EC 1.3.3.6, 1.3.8.7, 1.3.8.8, 1.3.8.9, 1.3.99.-, 1.3.99.3
   FAD + Tetradecanoyl-CoA (n-C14:0CoA) <=> FADH2 + Trans-Tetradec-2-enoyl-CoA  (cytosol)
   Genes: k141_1278_66 or k141_1331_32

6. 3-hydroxyacyl-CoA dehydratase (3-hydroxytetradecanoyl-CoA), EC 4.2.1.17, 4.2.1.74
   (S)-3-Hydroxytetradecanoyl-CoA <=> H2O + Trans-Tetradec-2-enoyl-CoA  (cytosol)
   Genes: k141_1183_118 or k141_1183_43 or k141_1250_279 or k141_1278_63 or k141_215_51

7. 3-cis-2-trans-enoyl-CoA isomerase, EC 5.3.3.8
   Hexadecenoyl-CoA (n-C16:1CoA) <=> Trans-Hexadec-2-enoyl-CoA  (cytosol)
   Genes: k141_1183_118 or k141_1278_63 or k141_215_51

8. Acyl-CoA dehydrogenase (hexadecanoyl-CoA), EC 1.3.3.6, 1.3.8.7, 1.3.8.8, 1.3.8.9, 1.3.99.-, 1.3.99.3
   FAD + Palmitoyl-CoA (n-C16:0CoA) <=> FADH2 + Trans-Hexadec-2-enoyl-CoA  (cytosol)
   Genes: k141_1278_66 or k141_1331_32

9. 3-hydroxyacyl-CoA dehydratase (3-hydroxyhexadecanoyl-CoA), EC 4.2.1.17, 4.2.1.74
   (S)-3-Hydroxyhexadecanoyl-CoA <=> H2O + Trans-Hexadec-2-enoyl-CoA  (cytosol)
   Genes: k141_1183_118 or k141_1183_43 or k141_1250_279 or k141_1278_63 or k141_215_51

10. 3-ketoacyl-CoA thiolase
   3-Oxododecanoyl-CoA + CoA => Acetyl-CoA + Decanoyl-CoA (n-C10:0CoA)  (cytosol)
   Genes: k141_1087_28 or k141_1183_42 or k141_215_50

11. Acetyl-CoA C-acetyltransferase, EC 2.3.1.9
   2 Acetyl-CoA <=> Acetoacetyl-CoA + CoA  (cytosol)
   Genes: k141_1087_28 or k141_1183_42 or k141_1250_188 or k141_215_50

12. 3-hydroxyacyl-CoA dehydrogenase (acetoacetyl-CoA), EC 1.1.1.35
   Acetoacetyl-CoA + H+ + NADH <=> (S)-3-Hydroxybutanoyl-CoA + NAD+  (cytosol)
   Genes: k141_1183_43 or k141_215_51 or k141_934_16

13. 3-hydroxyacyl-CoA dehydratase (3-hydroxybutanoyl-CoA), EC 4.2.1.150, 4.2.1.17, 4.2.1.55
   (S)-3-Hydroxybutanoyl-CoA <=> Crotonoyl-CoA + H2O  (cytosol)
   Genes: k141_1183_118 or k141_1183_43 or k141_1278_63 or k141_215_51

14. Acyl-CoA dehydrogenase (butanoyl-CoA)
   Crotonoyl-CoA + FADH2 => Butanoyl-CoA + FAD  (cytosol)
   Genes: k141_505_270 or k141_505_274

15. Acetyl-CoA C-acyltransferase (butanoyl-CoA) (r), EC 2.3.1.16, 2.3.1.9
   Acetyl-CoA + Butanoyl-CoA <=> 3-Oxohexanoyl-CoA + CoA  (cytosol)
   Genes: k141_1087_28 or k141_1183_42 or k141_1250_188 or k141_215_50

16. 3-ketoacyl-CoA thiolase
   3-Oxohexanoyl-CoA + CoA => Acetyl-CoA + Butanoyl-CoA  (cytosol)
   Genes: k141_1087_28 or k141_1183_42 or k141_215_50

17. Acetyl-CoA C-acyltransferase (hexanoyl-CoA) (r), EC 2.3.1.9
   Acetyl-CoA + Hexanoyl-CoA (n-C6:0CoA) <=> 3-Oxooctanoyl-CoA + CoA  (cytosol)
   Genes: k141_1087_28 or k141_1183_42 or k141_1250_188 or k141_215_50

18. 3-ketoacyl-CoA thiolase
   3-Oxooctanoyl-CoA + CoA => Acetyl-CoA + Hexanoyl-CoA (n-C6:0CoA)  (cytosol)
   Genes: k141_1087_28 or k141_1183_42 or k141_215_50

19. Acetyl-CoA C-acyltransferase (octanoyl-CoA) (r), EC 2.3.1.16, 2.3.1.9
   Acetyl-CoA + Octanoyl-CoA (n-C8:0CoA) <=> 3-Oxodecanoyl-CoA + CoA  (cytosol)
   Genes: k141_1087_28 or k141_1183_42 or k141_1250_188 or k141_215_50

20. 3-ketoacyl-CoA thiolase
   3-Oxodecanoyl-CoA + CoA => Acetyl-CoA + Octanoyl-CoA (n-C8:0CoA)  (cytosol)
   Genes: k141_1087_28 or k141_1183_42 or k141_215_50

21. Acetyl-CoA C-acyltransferase (decanoyl-CoA) (r), EC 2.3.1.9
   Acetyl-CoA + Decanoyl-CoA (n-C10:0CoA) <=> 3-Oxododecanoyl-CoA + CoA  (cytosol)
   Genes: k141_1087_28 or k141_1183_42 or k141_1250_188 or k141_215_50

22. 3-hydroxyacyl-CoA dehydrogenase (3-oxododecanoyl-CoA), EC 1.1.1.211, 1.1.1.35
   3-Oxododecanoyl-CoA + H+ + NADH <=> (S)-3-Hydroxydodecanoyl-CoA + NAD+  (cytosol)
   Genes: k141_1183_43 or k141_215_51

23. 3-hydroxyacyl-CoA dehydratase (3-hydroxydodecanoyl-CoA), EC 4.2.1.17, 4.2.1.74
   (S)-3-Hydroxydodecanoyl-CoA <=> Trans-Dodec-2-enoyl-CoA + H2O  (cytosol)
   Genes: k141_1183_118 or k141_1183_43 or k141_1278_63 or k141_215_51

24. Acyl-CoA dehydrogenase (dodecanoyl-CoA), EC 1.3.3.6, 1.3.8.7, 1.3.8.8, 1.3.99.-, 1.3.99.3
   Dodecanoyl-CoA (n-C12:0CoA) + FAD <=> Trans-Dodec-2-enoyl-CoA + FADH2  (cytosol)
   Genes: k141_1278_66 or k141_1331_32

25. 3-hydroxyacyl-CoA dehydrogenase (3-oxododecanoyl-CoA), EC 1.1.1.211, 1.1.1.35
   (S)-3-Hydroxydodecanoyl-CoA + NAD+ => 3-Oxododecanoyl-CoA + H+ + NADH  (cytosol)
   Genes: k141_1183_43 or k141_215_51

26. Acetyl-CoA C-acyltransferase (dodecanoyl-CoA) (r), EC 2.3.1.16, 2.3.1.9
   Acetyl-CoA + Dodecanoyl-CoA (n-C12:0CoA) <=> 3-Oxotetradecanoyl-CoA + CoA  (cytosol)
   Genes: k141_1087_28 or k141_1183_42 or k141_1250_188 or k141_215_50

27. 3-ketoacyl-CoA thiolase
   3-Oxotetradecanoyl-CoA + CoA => Acetyl-CoA + Dodecanoyl-CoA (n-C12:0CoA)  (cytosol)
   Genes: k141_1087_28 or k141_1183_42 or k141_215_50

28. Acetyl-CoA C-acyltransferase (tetradecanoyl-CoA) (r), EC 2.3.1.155, 2.3.1.16, 2.3.1.9
   Acetyl-CoA + Tetradecanoyl-CoA (n-C14:0CoA) <=> 3-Oxohexadecanoyl-CoA + CoA  (cytosol)
   Genes: k141_1087_28 or k141_1183_42 or k141_1250_188 or k141_215_50

29. 3-ketoacyl-CoA thiolase
   3-Oxohexadecanoyl-CoA + CoA => Acetyl-CoA + Tetradecanoyl-CoA (n-C14:0CoA)  (cytosol)
   Genes: k141_1087_28 or k141_1183_42 or k141_215_50

30. Acetyl-CoA acyltransferase (hexadecanoyl-CoA), (r)
   3-Oxooctadecanoyl-CoA + CoA <=> Acetyl-CoA + Palmitoyl-CoA (n-C16:0CoA)  (cytosol)
   Genes: k141_1087_28 or k141_1183_42 or k141_1250_188 or k141_215_50

31. Acetyl-CoA carboxylase, EC 6.4.1.2
   Acetyl-CoA + ATP + Bicarbonate => ADP + H+ + Malonyl CoA + Phosphate  (cytosol)
   Genes: k141_1183_67 or k141_1278_207 or k141_1856_18 or k141_1856_19 or (k141_1183_67 and k141_1856_18) or (k141_1278_207 and k141_1856_18) or (k141_1856_18 and k141_1856_19) or (k141_1183_67 and k141_1278_207 and k141_1856_18 and k141_1856_19)

32. Malonyl-CoA-ACP transacylase, EC 2.3.1.-, 2.3.1.0, 2.3.1.39, 2.3.1.85, 2.3.1.86
   Acyl carrier protein + Malonyl CoA <=> CoA + Malonyl-[acyl-carrier protein]  (cytosol)
   Genes: k141_410_66 or (k141_410_66 and k141_410_68)

33. Acetyl-CoA:oxalate CoA-transferase
   Acetyl-CoA + Oxalate <=> Acetate + Oxalyl-CoA  (cytosol)
   Genes: k141_1183_26

34. Acetyl-CoA C-acyltransferase (3-oxovaleryl-CoA)
   Acetyl-CoA + Propanoyl-CoA <=> 3-Ocopentanoyl-CoA + CoA  (cytosol)
   Genes: k141_1087_28 or k141_1250_188 or k141_215_50

35. 3-hydroxyacyl-CoA dehydrogenase (3-hydroxyacyl-CoA dehydrogenase (3-oxovaleryl-CoA))
   3-Ocopentanoyl-CoA + H+ + NADH <=> 3-Hydroxypentoyl-CoA + NAD+  (cytosol)
   Genes: k141_215_51

36. 3-hydroxyacyl-CoA dehydratase (3-hydroxypentanoyl-CoA)
   3-Hydroxypentoyl-CoA <=> H2O + Pent-2-enoyl-CoA  (cytosol)
   Genes: k141_1183_118 or k141_1278_63 or k141_215_51

37. 3-hydroxyacyl-CoA dehydrogenase (3-oxohexadecanoyl-CoA), EC 1.1.1.211, 1.1.1.35
   3-Oxohexadecanoyl-CoA + H+ + NADH <=> (S)-3-Hydroxyhexadecanoyl-CoA + NAD+  (cytosol)
   Genes: k141_1183_43 or k141_215_51

38. 3-hydroxyacyl-CoA dehydrogenase (3-oxohexadecanoyl-CoA), EC 1.1.1.211, 1.1.1.35
   (S)-3-Hydroxyhexadecanoyl-CoA + NAD+ => 3-Oxohexadecanoyl-CoA + H+ + NADH  (cytosol)
   Genes: k141_1183_43 or k141_215_51

39. 3-hydroxyacyl-CoA dehydrogenase (3-oxotetradecanoyl-CoA), EC 1.1.1.211, 1.1.1.35
   3-Oxotetradecanoyl-CoA + H+ + NADH <=> (S)-3-Hydroxytetradecanoyl-CoA + NAD+  (cytosol)
   Genes: k141_1183_43 or k141_215_51

40. 3-hydroxyacyl-CoA dehydrogenase (3-oxotetradecanoyl-CoA), EC 1.1.1.211, 1.1.1.35
   (S)-3-Hydroxytetradecanoyl-CoA + NAD+ => 3-Oxotetradecanoyl-CoA + H+ + NADH  (cytosol)
   Genes: k141_1183_43 or k141_215_51

41. Acyl-CoA dehydrogenase (octanoyl-CoA), EC 1.3.3.6, 1.3.8.7, 1.3.8.8, 1.3.99.-, 1.3.99.3
   FAD + Octanoyl-CoA (n-C8:0CoA) <=> FADH2 + Trans-Oct-2-enoyl-CoA  (cytosol)
   Genes: k141_1278_66 or k141_1331_32

42. 3-hydroxyacyl-CoA dehydratase (3-hydroxyoctanoyl-CoA), EC 4.2.1.17, 4.2.1.74
   (S)-3-Hydroxyoctanoyl-CoA <=> H2O + Trans-Oct-2-enoyl-CoA  (cytosol)
   Genes: k141_1183_118 or k141_1183_43 or k141_1250_279 or k141_1278_63 or k141_215_51

43. 3-hydroxyacyl-CoA dehydrogenase (3-oxodecanoyl-CoA), EC 1.1.1.211, 1.1.1.35
   3-Oxodecanoyl-CoA + H+ + NADH <=> (S)-3-Hydroxydecanoyl-CoA + NAD+  (cytosol)
   Genes: k141_1183_43 or k141_215_51

44. 3-hydroxyacyl-CoA dehydratase (3-hydroxydecanoyl-CoA), EC 4.2.1.17, 4.2.1.74
   (S)-3-Hydroxydecanoyl-CoA <=> Trans-Dec-2-enoyl-CoA + H2O  (cytosol)
   Genes: k141_1183_118 or k141_1183_43 or k141_1250_279 or k141_1278_63 or k141_215_51

45. Acyl-CoA dehydrogenase (decanoyl-CoA), EC 1.3.99.3
   Decanoyl-CoA (n-C10:0CoA) + FAD <=> Trans-Dec-2-enoyl-CoA + FADH2  (cytosol)
   Genes: k141_1278_66 or k141_1331_32

46. 3-hydroxyacyl-CoA dehydrogenase (3-oxodecanoyl-CoA), EC 1.1.1.211, 1.1.1.35
   (S)-3-Hydroxydecanoyl-CoA + NAD+ => 3-Oxodecanoyl-CoA + H+ + NADH  (cytosol)
   Genes: k141_1183_43 or k141_215_51

47. Acyl-CoA dehydrogenase (hexanoyl-CoA), EC 1.3.99.3
   FAD + Hexanoyl-CoA (n-C6:0CoA) <=> FADH2 + Trans-Hex-2-enoyl-CoA  (cytosol)
   Genes: k141_1278_66 or k141_1331_32

48. 3-hydroxyacyl-CoA dehydratase (3-hydroxyhexanoyl-CoA), EC 4.2.1.17, 4.2.1.74
   (S)-3-Hydroxyhexanoyl-CoA <=> H2O + Trans-Hex-2-enoyl-CoA  (cytosol)
   Genes: k141_1183_118 or k141_1183_43 or k141_1250_279 or k141_1278_63 or k141_215_51

49. 3-hydroxyacyl-CoA dehydrogenase (3-oxooctanoyl-CoA), EC 1.1.1.211, 1.1.1.35
   3-Oxooctanoyl-CoA + H+ + NADH <=> (S)-3-Hydroxyoctanoyl-CoA + NAD+  (cytosol)
   Genes: k141_1183_43 or k141_215_51

50. 3-hydroxyacyl-CoA dehydrogenase (3-oxooctanoyl-CoA), EC 1.1.1.211, 1.1.1.35
   (S)-3-Hydroxyoctanoyl-CoA + NAD+ => 3-Oxooctanoyl-CoA + H+ + NADH  (cytosol)
   Genes: k141_1183_43 or k141_215_51

51. Acyl-CoA dehydrogenase (butanoyl-CoA), EC 1.3.3.6, 1.3.8.1, 1.3.8.7, 1.3.99.-, 1.3.99.3
   Butanoyl-CoA + FAD => Crotonoyl-CoA + FADH2  (cytosol)
   Genes: k141_1278_66 or k141_1331_32

52. 3-hydroxyacyl-CoA dehydrogenase (3-oxohexanoyl-CoA), EC 1.1.1.211, 1.1.1.35
   3-Oxohexanoyl-CoA + H+ + NADH <=> (S)-3-Hydroxyhexanoyl-CoA + NAD+  (cytosol)
   Genes: k141_1183_43 or k141_215_51

53. 3-hydroxyacyl-CoA dehydrogenase (3-oxohexanoyl-CoA), EC 1.1.1.211, 1.1.1.35
   (S)-3-Hydroxyhexanoyl-CoA + NAD+ => 3-Oxohexanoyl-CoA + H+ + NADH  (cytosol)
   Genes: k141_1183_43 or k141_215_51

54. 3-hydroxyacyl-CoA dehydrogenase (acetoacetyl-CoA), EC 1.1.1.35
   (S)-3-Hydroxybutanoyl-CoA + NAD+ => Acetoacetyl-CoA + H+ + NADH  (cytosol)
   Genes: k141_1183_43 or k141_215_51

55. 3-ketoacyl-CoA thiolase, EC 2.3.1.9
   Acetoacetyl-CoA + CoA => 2 Acetyl-CoA  (cytosol)
   Genes: k141_1087_28 or k141_1183_42 or k141_215_50

56. 3-hydroxyacyl-CoA dehydrogenase (3-oxooctadecanoyl-CoA), peroxisomal, EC 1.1.1.35
   3-Oxooctadecanoyl-CoA + H+ + NADH <=> (S)-3-Hydroxyoctadecanoyl-CoA + NAD+  (cytosol)
   Genes: k141_1183_43 or k141_215_51

57. 3-hydroxyacyl-CoA dehydrogenase (3-oxooctadecanoyl-CoA), EC 1.1.1.35
   (S)-3-Hydroxyoctadecanoyl-CoA + NAD+ => 3-Oxooctadecanoyl-CoA + H+ + NADH  (cytosol)
   Genes: k141_1183_43 or k141_1278_63 or k141_215_51

Genes: k141_1087_28, k141_1183_42, k141_215_50, k141_1250_188, k141_1183_67, k141_1278_207, k141_1856_18, k141_1856_19, k141_1278_66, k141_1331_32, k141_505_270, k141_505_274, k141_1183_26, k141_1183_118, k141_1278_63, k141_215_51, k141_1183_43, k141_1250_279, k141_934_16, k141_410_66, k141_410_68